Amino sugar and nucleotide sugar metabolism in Homo sapiens
Subsystem of Recon4_BRCA (SysBioChalmers/EnzymeConstrained_humanModels), a genome-scale metabolic model of Homo sapiens. It holds 26 reactions and 30 genes.

reaction | equation | compartment | EC | gene rule | PMID
HMR_3988 | chitobiose + H2O -> 2 N-acetylglucosamine | lysosome | 3.2.1.52 | HEXB or HEXD or HEXA | -
HMR_4124: UDP-D-Glucuronate Carboxy-Lyase (UDP-D-Xylose-Forming) | UDP-glucuronate -> CO2 + UDP-xylose | endoplasmic reticulum | 4.1.1.35 | UXS1 | -
HMR_4159 | UDP-N-acetyl-D-galactosamine <-> UDP-N-acetylglucosamine | cytosol | 5.1.3.7 | GALE | -
HMR_4526 | H2O + UDP-N-acetylglucosamine -> N-acetyl-D-mannosamine + UDP | cytosol | 5.1.3.14 | GNE | -
HMR_4527 | N-acetyl-D-mannosamine <-> N-acetylglucosamine | cytosol | 5.1.3.8 | RENBP | -
HMR_4524 | ATP + N-acetylglucosamine -> ADP + N-acetylglucosamine-6-phosphate | cytosol | 2.7.1.59 | NAGK | -
HMR_4629 | H2O + N-acetylglucosamine-6-phosphate -> acetate + glucosamine-6-phosphate | cytosol | 3.5.1.25 | AMDHD2 | -
HMR_4299 | glucosamine-6-phosphate + H2O -> fructose-6-phosphate + NH3 | cytosol | 3.5.99.6 | GNPDA1 or GNPDA2 | -
HMR_4300 | fructose-6-phosphate + glutamine -> glucosamine-6-phosphate + glutamate | cytosol | 2.6.1.16 | GFPT2 or GFPT1 | -
HMR_4628 | acetyl-CoA + glucosamine-6-phosphate -> CoA + N-acetylglucosamine-6-phosphate | cytosol | 2.3.1.4 | GNPNAT1 | -
HMR_4631 | N-acetylglucosamine-6-phosphate -> N-acetylglucosamine-1-phosphate | cytosol | 5.4.2.3 | PGM3 | -
HMR_4158 | N-acetylglucosamine-1-phosphate + UTP -> PPi + UDP-N-acetylglucosamine | cytosol | 2.7.7.23 | UAP1 or UAP1L1 | -
HMR_4528 | ATP + N-acetyl-D-mannosamine -> ADP + N-acetylmannosamine-6-phosphate | cytosol | 2.7.1.60 | GNE | -
HMR_4529 | H2O + N-acetylmannosamine-6-phosphate + PEP -> N-acetylneuraminate-9-phosphate + Pi | cytosol | 2.5.1.56, 2.5.1.57 | NANS | -
HMR_4530 | H2O + N-acetylneuraminate-9-phosphate -> N-acetylneuraminate + Pi | cytosol | 3.1.3.29 | NANP | -
HMR_8377 | CTP + N-acetylneuraminate -> CMP-N-acetylneuraminate + PPi | cytosol | 2.7.7.43 | CMAS | -
HMR_4494 | ATP + glucosamine -> ADP + glucosamine-6-phosphate | cytosol | 2.7.1.1 | GCK or HKDC1 or HK1 or HK2 or HK3 | -
HMR_4525 | H2O + UDP-N-acetylglucosamine -> N-acetyl-D-mannosamine + UDP | endoplasmic reticulum | 5.1.3.14 | GNE | -
HMR_4532 | CMP-neuNGc + PPi <-> CTP + neungc | cytosol | 2.7.7.43 | CMAS | -
HMR_4536 | CMP-N-acetylneuraminate + PPi <-> CTP + N-acetylneuraminate | nucleus | 2.7.7.43 | CMAS | -
HMR_7696 | dTTP + glucose-1-phosphate -> dTDP-glucose + PPi | cytosol | - | - | -
HMR_7697 | dTDP-glucose -> 4,6-dideoxy-4-oxo-dTDP-D-glucose + H2O | cytosol | 4.2.1.46 | TGDS | -
HMR_8371 | H2O + mannose-6-phosphate + PEP -> 3-deoxy-D-glycero-D-galacto-2-nonulosonic acid-9-phosphate + Pi | cytosol | - | NANS | -
HMR_8375 | chitin-component + H2O -> N-acetylglucosamine | cytosol | 3.2.1.14 | MANSC1 or CHI3L1 or CHIT1 or CHIA | -
HMR_8376 | chitin-component + H2O -> N-acetylglucosamine | extracellular | 3.2.1.14 | CHIA | -
HMR_8672 | UDP-glucuronate -> CO2 + UDP-xylose | Golgi apparatus | 4.1.1.35 | UXS1 | -

Genes: HEXB, HEXD, HEXA, UXS1, UAP1, UAP1L1, GALE, GNPDA1, GNPDA2, GFPT2, GFPT1, GCK, HKDC1, HK1, HK2, HK3, NAGK, GNE, RENBP, NANS, NANP, CMAS, GNPNAT1, AMDHD2, PGM3, TGDS, MANSC1, CHI3L1, CHIT1, CHIA